One subsystem of AGORA2 Escherichia coli 2726950, a genome-scale metabolic model of Escherichia coli 2726950, version 2.01: 38 reactions and 62 genes.

- H2O + Salicin 6-phosphate → 2-(Hydroxymethyl)phenol + D-Glucose 6-phosphate in the cytosol. 6-phospho-beta-glucosidase (EC 3.2.1.86), encoded by EC2726950_RS17325 or WP_001397366.1 or WP_000110363.1 or WP_001336277.1. MetaNetX MNXR68225.
- D-Glucose 6-phosphate ⇌ beta-D-glucose 6-phosphate in the cytosol. alpha-D-Glucose 6-phosphate ketol-isomerase (EC 5.3.1.9), encoded by WP_000789986.1 or EC2726950_RS23465. MetaNetX MNXR69084.
- beta-D-glucose 6-phosphate ⇌ D-Fructose 6-phosphate in the cytosol. beta-D-Glucose 6-phosphate ketol-isomerase (EC 5.3.1.9), encoded by WP_000789986.1 or EC2726950_RS23465. MetaNetX MNXR82946.
- ATP + D-Fructose 6-phosphate → ADP + D-Fructose 1,6-bisphosphate + H+ in the cytosol. Phosphofructokinase (EC 2.7.1.11), encoded by 1116123.3.2109_23.peg or 1116123.3.4506_22.peg. MetaNetX MNXR102507.
- D-Fructose 1,6-bisphosphate ⇌ Dihydroxyacetone phosphate + Glyceraldehyde 3-phosphate in the cytosol. Fructose-Bisphosphate Aldolase (EC 4.1.2.13), encoded by 1116123.3.2573_4.peg or 1116123.3.3405_5.peg. Rhea 14732; KEGG R01068; MetaNetX MNXR99459.
- Dihydroxyacetone phosphate ⇌ Glyceraldehyde 3-phosphate in the cytosol. Triose-Phosphate Isomerase (EC 5.3.1.1), encoded by 1116123.3.4510_45.peg. KEGG R01015; MetaNetX MNXR104918.
- Glyceraldehyde 3-phosphate + NAD+ + phosphate ⇌ 3-Phospho-D-glyceroyl phosphate + H+ + NADH in the cytosol. Glyceraldehyde-3-Phosphate Dehydrogenase (EC 1.2.1.12, 1.2.1.59), no gene assigned. Rhea 10303; KEGG R01061; MetaNetX MNXR100040.
- 3-Phospho-D-glyceroyl phosphate + H2O → 3-Phospho-D-glycerate + H+ + phosphate in the cytosol. Acylphosphatase (EC 3.6.1.7), encoded by EC2726950_RS06690. KEGG R01515; MetaNetX MNXR95410.
- 3-Phospho-D-glycerate + ATP ⇌ 3-Phospho-D-glyceroyl phosphate + ADP in the cytosol. Phosphoglycerate Kinase (EC 2.7.2.3), encoded by 1116123.3.3406_30.peg. Rhea 14804; KEGG R01512; MetaNetX MNXR102538.
- 3-Phospho-D-glyceroyl phosphate ⇌ 2,3-bisphosphonato-D-glycerate(5-) + H+ in the cytosol. Diphosphoglyceromutase (EC 5.4.2.4), encoded by EC2726950_RS13020 or EC2726950_RS12950. MetaNetX MNXR97765.
- D-Glycerate 2-phosphate ⇌ 3-Phospho-D-glycerate in the cytosol. Phosphoglycerate Mutase (EC 5.4.2.1, 5.4.2.11, 5.4.2.12), encoded by 1116123.3.1037_33.peg or 1116123.3.4200_34.peg or 1116123.3.5050_33.peg. Rhea 15904; KEGG R01518; MetaNetX MNXR102547.
- D-Fructose 1,6-bisphosphate + H2O → D-Fructose 6-phosphate + phosphate in the cytosol. Fructose-Bisphosphatase (EC 3.1.3.11), encoded by 1116123.3.3410_10.peg or 1116123.3.4516_10.peg or 1116123.3.4851_8.peg. MetaNetX MNXR99465.
- D-Glucose 6-phosphate ⇌ D-Fructose 6-phosphate in the cytosol. Glucose-6-Phosphate Isomerase (EC 5.3.1.9), encoded by 1116123.3.4607_27.peg. MetaNetX MNXR102535.
- beta D-Glucose 1-phosphate ⇌ beta-D-glucose 6-phosphate in the cytosol. phosphoglucomutase (EC 5.4.2.2), encoded by (WP_000775794.1 or EC2726950_RS08775) or (WP_000775794.1 or EC2726950_RS08775). MetaNetX MNXR6562.
- D-Glucose 1-phosphate ⇌ D-Glucose 6-phosphate in the cytosol. Phosphoglucomutase (EC 5.4.2.2, 5.4.2.5, 5.4.2.8), encoded by (WP_001297249.1 or EC2726950_RS05055) or (WP_000775794.1 or EC2726950_RS08775). KEGG R08639; MetaNetX MNXR102548.
- H2O + Salicin 6-phosphate → 2-(Hydroxymethyl)phenol + beta-D-glucose 6-phosphate in the cytosol. Salicin 6 phosphate glucohydrolase (EC 3.2.1.86), encoded by EC2726950_RS16435 or (WP_001336277.1 or WP_001397366.1 or WP_000110363.1 or EC2726950_RS17325) or (EC2726950_RS17325 or WP_001336277.1 or WP_001397366.1 or WP_000110363.1). MetaNetX MNXR54928.
- Arbutin 6-phosphate + H2O → D-Glucose 6-phosphate + Hydroquinone in the cytosol. Arbutin 6-phosphate glucohydrolase (EC 3.2.1.86), encoded by EC2726950_RS17325 or WP_000110363.1 or WP_001397366.1 or WP_001336277.1. MetaNetX MNXR80352.
- Arbutin 6-phosphate + H2O → beta-D-glucose 6-phosphate + Hydroquinone in the cytosol. Arbutin 6-phosphate glucohydrolase (EC 3.2.1.86), encoded by EC2726950_RS16435 or (EC2726950_RS17325 or WP_000110363.1 or WP_001397366.1 or WP_001336277.1) or (EC2726950_RS17325 or WP_001336277.1 or WP_000110363.1 or WP_001397366.1). MetaNetX MNXR79708.
- alpha-D-Hexose 1-phosphate ⇌ alpha-D-Hexose 6-phosphate in the cytosol. alpha-D-Hexose 1-phosphate 1,6-phosphomutase, encoded by EC2726950_RS08775 or WP_000775794.1.
- Ethanol + NAD+ ⇌ Acetaldehyde + H+ + NADH in the cytosol. alcohol dehydrogenase (ethanol) (EC 1.1.1.1, 1.1.1.71), encoded by (EC2726950_RS21255 or EC2726950_RS03320 or EC2726950_RS09335 or WP_000741518.1 or EC2726950_RS08260 or WP_001058802.1 or EC2726950_RS24820) or (WP_000741518.1 or EC2726950_RS08260 or WP_001058802.1 or EC2726950_RS24820 or EC2726950_RS09335 or EC2726950_RS21255 or EC2726950_RS03320). Rhea 25293; KEGG R00754; MetaNetX MNXR95725.
- Acetaldehyde + H2O + NAD+ → Acetate + 2 H+ + NADH in the cytosol. Aldehyde Dehydrogenase (Acetaldehyde, NAD) (EC 1.2.1.3, 1.2.1.5), encoded by WP_000153502.1 or WP_001414278.1. Rhea 25297; KEGG R00710; MetaNetX MNXR95749.
- Acetate + ATP + CoA → Acetyl-CoA + AMP + Diphosphate in the cytosol. Acetyl Coenzyme A Synthetase (EC 6.2.1.1), encoded by WP_000078239.1 or EC2726950_RS23720. Rhea 23179; KEGG R00235; MetaNetX MNXR95413.
- S-Acetyldihydrolipoamide + CoA ⇌ Acetyl-CoA + dihydrolipoamide in the cytosol. pyruvate dehydrogenase (dihydrolipoamide) reversible (EC 2.3.1.12), encoded by EC2726950_RS02035. MetaNetX MNXR55828.
- dihydrolipoamide + NAD+ → H+ + lipoamide + NADH in the cytosol. pyruvate dehydrogenase (dihydrolipoamide dehydrogenase) (EC 1.8.1.4), encoded by EC2726950_RS02040 or EC2726950_RS02040 or EC2726950_RS03210. MetaNetX MNXR55548.
- D-Glyceraldehyde + H2O + NAD+ → D-glycerate + 2 H+ + NADH in the cytosol. aldehyde dehydrogenase D glyceraldehyde NAD, encoded by WP_000153502.1 or WP_001414278.1.
- 6-Phospho-beta-D-glucosyl-(1,4)-D-glucose + H2O → D-Glucose 6-phosphate + D-glucose in the cytosol. 6-phospho-beta-glucosidase (EC 3.2.1.86), encoded by (EC2726950_RS17325 or WP_000110363.1 or WP_001397366.1 or WP_001336277.1) or (EC2726950_RS17325 or WP_001336277.1 or WP_000110363.1 or WP_001397366.1). MetaNetX MNXR93692.
- beta D-glucose ⇌ D-glucose in the cytosol. aldose 1-epimerase (glucose), reversible (EC 5.1.3.3), encoded by (WP_001295268.1 or EC2726950_RS05430) or EC2726950_RS05445. MetaNetX MNXR93728.
- ATP + D-glucose → ADP + D-Glucose 6-phosphate + H+ in the cytosol. Hexokinase (D-Glucose:ATP) (EC 2.7.1.1, 2.7.1.2), encoded by WP_000170346.1 or EC2726950_RS14690. Rhea 17828; KEGG R00299; MetaNetX MNXR100612.
- D-Glycerate 2-phosphate ⇌ H2O + Phosphoenolpyruvate in the cytosol. Enolase (EC 4.2.1.11), encoded by 1116123.3.3263_3.peg. Rhea 10167; KEGG R00658; MetaNetX MNXR97932.
- ADP + H+ + Phosphoenolpyruvate → ATP + Pyruvate in the cytosol. Pyruvate Kinase (EC 2.7.1.40), encoded by 1116123.3.2029_36.peg or 1116123.3.2298_36.peg. Rhea 18160; KEGG R00200; MetaNetX MNXR103371.
- L-lactate + NAD+ ⇌ H+ + NADH + Pyruvate in the cytosol. L-Lactate Dehydrogenase (EC 1.1.1.27), encoded by EC2726950_RS21355 or EC2726950_RS21355. Rhea 23447; KEGG R00703; MetaNetX MNXR101040.
- ATP + H2O + Pyruvate → AMP + 2 H+ + Phosphoenolpyruvate + phosphate in the cytosol. phosphoenolpyruvate synthase (EC 2.7.9.2), encoded by EC2726950_RS10645 or WP_000069375.1. MetaNetX MNXR4414.
- ATP + D-Fructose 1-phosphate → ADP + D-Fructose 1,6-bisphosphate + H+ in the cytosol. fructose-1-phosphate kinase (EC 2.7.1.56), encoded by (unknown gene and (WP_000091263.1 or EC2726950_RS13625)) or (WP_000053415.1 or EC2726950_RS05435). MetaNetX MNXR2301.
- D-Glucose 1-phosphate + H2O → D-glucose + phosphate in the cytosol. Glucose-1-phosphatase, irreversible, encoded by EC2726950_RS06865.
- ATP + D-Glucose 1-phosphate + H+ → ADP alpha-D-glucoside(2-) + Diphosphate in the cytosol. glucose-1-phosphate adenylyltransferase (EC 2.7.7.27), encoded by (WP_000253975.1 or EC2726950_RS20420) and unknown gene. MetaNetX MNXR33815.
- ATP + beta D-glucose → ADP + beta-D-glucose 6-phosphate + H+ in the cytosol. ATPD-glucose 6-phosphotransferase (EC 2.7.1.1), encoded by WP_000170346.1 or EC2726950_RS14690. MetaNetX MNXR5673.
- 3-Phospho-D-erythronate ⇌ H2O + Phosphoenol-4-deoxy-3-tetrulosonate in the cytosol. 3-Phospho-D-erythronate hydro-lyase, encoded by WP_001427902.1 or EC2726950_RS14120.
- ATP + D-Tagatose 6-phosphate → ADP + H+ + D-Tagatose 1,6-biphosphate in the cytosol. Phosphofructokinase (EC 2.7.1.11), encoded by ((EC2726950_RS13625 or WP_000091263.1) and unknown gene) or EC2726950_RS22965 or (WP_000053415.1 or EC2726950_RS05435). MetaNetX MNXR4173.

Subsystem: Glycolysis/gluconeogenesis